Model Exported from COBRA Toolbox (emilpaulitz/PCM): genome-scale metabolic model of an organism or community that the file does not name
File Are-2.xml in the GitHub repository emilpaulitz/PCM.

The model has 1409 reactions, 966 metabolites and 928 genes. Metabolites by compartment: chloroplast 651, cytosol 105, chloroplastMembrane 101, plastoglobuli 96, outerChloroplastEnvelopeMembrane 12, thylakoidLumen 1.

Subsystems (reactions, genes):
- Reactions with no subsystem: 238, 404
- SLIME pseudo reaction: 210, 0
- lipid remodeling, cold stress: 154, 2
- transport: 113, 9
- export: 80, 0
- fatty acid synthesis: 42, 23
- import: 38, 0
- Carotenoid metabolism: 37, 12
- 2-Oxocarboxylic acid metabolism: 35, 43
- porphyrin and chlorophyll metabolism: 29, 28
- galactolipid synthesis, prokaryotic pathway: 27, 4
- exchange: 26, 0
- Starch and sucrose metabolism: 24, 34
- Cysteine and methionine metabolism: 24, 26
- Glycine, serine and threonine metabolism: 21, 30
- Aminoacyl-tRNA biosynthesis: 21, 15
- Alanine, aspartate and glutamate metabolism: 20, 38
- Arginine and proline metabolism: 20, 28
- Ubiquinone and other terpenoid-quinone biosynthesis: 18, 14
- Phenylalanine, tyrosine and tryptophan biosynthesis: 16, 19
- Thiamine metabolism: 16, 9
- pseudo reaction: 15, 1
- Selenocompound metabolism: 15, 11
- Glycolysis / Gluconeogenesis: 14, 32
- Riboflavin metabolism: 12, 6
- Nicotinate and nicotinamide metabolism: 12, 43
- Phylloquinone biosynthesis: 11, 4
- Glyoxylate and dicarboxylate metabolism: 9, 10
- galactolipid synthesis, eukaryotic pathway: 9, 3
- Vitamin B6 metabolism: 9, 3
- Water-water cycle: 8, 48
- photorespiration: 8, 9
- Lysine biosynthesis: 8, 8
- Pentose phosphate pathway: 8, 6
- Oxidative phosphate pentose cycle: 8, 10
- MetaCyc:vitamin E biosynthesis (tocopherols): 8, 5
- Strigol biosynthesis: 8, 4
- Lightreactions: 7, 59
- Galactose metabolism: 7, 7
- IMP synthesis: 7, 5
- MetaCyc:serotonin and melatonin biosynthesis II: 7, 2
- THF biosynthesis: 6, 6
- cytokinin biosynthesis: 6, 1
- MetaCyc:vitamin E biosynthesis (tocotrienols): 6, 4
- MetaCyc:L-valine biosynthesis: 5, 4
- MetaCyc:urea cycle: 5, 6
- diacylglycerol synthesis, chloroplast: 5, 1
- glycerolipid metabolism: 5, 8
- Plastoquinone biosynthesis: 5, 10
- Porphyrin metabolism: 5, 10
- chlorophyll degradation: 5, 3
- glycerophospholipid metabolism: 4, 5
- phosphatidylglycerol synthesis, chloroplast: 4, 6
- sulfolipid synthesis, prokaryotic pathway: 3, 4
- Redox cofactors: 3, 2
- MetaCyc:NAD(P)/NADPH interconversion: 3, 8
- MetaCyc:phytyl diphosphate biosynthesis: 3, 10
- 5'-Deoxyadenosine salvage: 3, 1
- pyruvate decarboxylation: 2, 5
- lysophosphatidic acid synthesis, chloroplast: 2, 1
- phosphatidic acid synthesis, chloroplast: 2, 1
- sulfolipid synthesis, eukaryotic pathway: 2, 3
- Salicylic acid biosynthesis: 2, 2
- MetaCyc:trehalose biosynthesis I: 2, 14
- Ascorbate and aldarate metabolism: 2, 1
- THF recycling: 1, 0
- PRPP synthesis: 1, 4
- CDP-diacylglycerol synthesis, chloroplast: 1, 2
- phosphatidylglycerophosphate synthesis, chloroplast: 1, 1
- lipid remodeling, heat shock stress: 1, 0
- MetaCyc:acetyl-CoA biosynthesis from citrate: 1, 0
- MetaCyc:NADH repair (eukaryotes): 1, 1
- MetaCyc:NADPH repair (eukaryotes): 1, 1
- MetaCyc:urea degradation II: 1, 1

Biomass reaction BiomassRxn (biomass): 5 H2O, water + 10 Adenosine 5-triphosphate + Nicotinamide adenine dinucleotide + 6 Nicotinamide adenine dinucleotide phosphate - reduced + 2.5 O2, oxygen + Glucose + 5 H+, proton + Pigments + Proteins + Lipid + Starch, X+5 glucose units + Secondary metabolites and precursors prod. in chloroplast + Nucleotides lump metabolite => 5 Nicotinamide adenine dinucleotide phosphate + 10 Adenosine 5-diphosphate + 10 Orthophosphate

Biomass reaction PigmentPool (biomass): 0.1305 beta-Carotene + [PR010401] Chlorophyll_a + 0.3212 [PR010401] Chlorophyll_b + 0.0112 Zeaxanthin + 0.0112 Antheraxanthin + 0.1497 Lutein + 0.0596 neoxanthin + 0.0112 Violaxanthin + 0.1 epsilon-Carotene + 0.1 7,8-Dihydro-beta-carotene + 0.1 (3Z)-Phytochromobilin => Pigments